Glutathione metabolism in Listeria monocytogenes serotype 4b str. 81-0558
Subsystem of 1196159.3 (emmamglass/PATHGENN), a genome-scale metabolic model of Listeria monocytogenes serotype 4b str. 81-0558. It holds 6 reactions and 6 genes.
The model file names no subsystems; reactions are grouped by the subsystem or pathway that their identifiers have in BiGG, VMH, KEGG or MetaCyc, so a group may be only a fragment of its pathway.
The model names genes by KEGG entries, such as lmf:LMOf2365_1588. These are probably homologs, not this organism's own genes.

1. Isocitrate Dehydrogenase (Nadp+) (rxn33806_c), EC 1.1.1.42
   NADP + Isocitrate → NADPH + CO2 + 2-Oxoglutarate  (cytosol)
   Genes: lmf:LMOf2365_1588

2. Cytosol Aminopeptidase (rxn31689_c), EC 3.4.11.1, 3.4.11.2, 3.4.11.23
   R-S-Cysteinylglycine + H2O ⇌ R-S-Alanine + Glycine  (cytosol)
   Genes: sele:ADJ74_08020

3. L-cysteinylglycine dipeptidase (rxn32991_c), EC 3.4.11.1, 3.4.11.2, 3.4.11.23
   Cys-Gly + H2O ⇌ Glycine + L-Cysteine  (cytosol)
   Genes: sele:ADJ74_08020

4. Gamma-Glutamylcysteine Synthetase (rxn27893_c), EC 6.3.2.2
   ATP + L-Glutamate + L-Cysteine → gamma-Glutamylcysteine + ADP + Phosphate + H+  (cytosol)
   Genes: lmf:LMOf2365_2760

5. Glutathione Reductase (Nadph) (rxn32133_c), EC 1.6.4.2, 1.8.1.7
   Oxidized glutathione + NADPH + H+ ⇌ NADP + 2 GSH  (cytosol)
   Genes: lmf:LMOf2365_1452 or lmf:LMOf2365_0928

6. GLUTATHIONE PEROXIDASE 6 (rxn33349_c), EC 1.11.1.9
   H2O2 + 2 GSH → 2 H2O + Oxidized glutathione  (cytosol)
   Genes: lmf:LMOf2365_1004

Genes: lmf:LMOf2365_1588, lmf:LMOf2365_1452, lmf:LMOf2365_0928, sele:ADJ74_08020, lmf:LMOf2365_2760, lmf:LMOf2365_1004